Path2Models BMID000000140523: Selenocompound metabolism
Organism: Corynebacterium diphtheriae (strain ATCC 27012 / C7 (beta))
7 reactions and 8 genes.
The model assigns no subsystems; reactions are grouped by the KEGG pathway of their KEGG reaction, so a group may be only a fragment of its pathway. Arrows are two-way because the pipeline did not curate directions.

1. Hydrogen selenide:NADP+ oxidoreductase, EC 1.8.1.2, 1.8.1.9
   2 H(+) + 3 H2O + 3 NADP(+) + hydrogen selenide ⇌ 5 H(+) + selenous acid + 3 NADPH  (intracellular)
   Genes: CDC7B_2344

2. Selenomethionine:tRNAMet ligase (AMP-forming), EC 6.1.1.10
   diphosphate(3-) + AMP + Sem-tRNA(Met) ⇌ L-selenomethionine + ATP + tRNA(Met)  (intracellular)
   Genes: CDC7B_0792

3. 5-methyltetrahydropteroyltri-L-glutamate:L-selenohomocysteine Se-methyltransferase, EC 2.1.1.13, 2.1.1.14
   5 H(+) + L-selenomethionine + tetrahydropteroyltri-L-glutamate(4-) ⇌ 5 H(+) + selenohomocysteine + 5-methyltetrahydropteroyltri-L-glutamate(4-)  (intracellular)
   Genes: CDC7B_1253 or CDC7B_2145 or MetaCyc_GHGE_2204_MONOMER

4. Selenocystathionine L-homocysteine-lyase (deaminating), EC 4.4.1.8
   2 H(+) + NH4(+) + pyruvate + selenohomocysteine ⇌ 2 H(+) + L-selenocystathionine + H2O  (intracellular)
   Genes: CDC7B_1721 or MetaCyc_GHGE_1765_MONOMER

5. L-selenocysteine selenide-lyase (L-alanine-forming), EC 4.4.1.16
   H(+) + L-alanine zwitterion + an oxidized electron acceptor + hydrogen selenide ⇌ AH2 + L-selenocysteine zwitterion  (intracellular)
   Genes: CDC7B_1286

6. Se-methyl-L-selenocysteine methaneselenol-lyase (deaminating; pyruvate-forming), EC 4.4.1.16
   H2O + Se-methyl-L-selenocysteine zwitterion ⇌ NH4(+) + pyruvate + methylselenol  (intracellular)
   Genes: CDC7B_1286

7. methaneselenol:NADP+ oxidoreductase, EC 1.8.1.9
   2 H2O + 2 NADP(+) + methylselenol ⇌ 2 H(+) + Methylselenic acid + 2 NADPH  (intracellular)
   Genes: CDC7B_2344